RNA degradation - Streptococcus pneumoniae A026 (serotype 19F)
KEGG pathway spnn03018
Organism: Streptococcus pneumoniae A026 (serotype 19F) (Prokaryotes > Bacteria > Bacilli > Streptococcus)
Genes are placed on KEGG's reference pathway by orthology. The organism may not use every step.
Class: Genetic Information Processing > Folding, sorting and degradation

Genes
T308_06120: 6-phosphofructokinase [K00850; EC 2.7.1.11]
T308_02785: polynucleotide phosphorylase [K00962; EC 2.7.7.8]
T308_05470: enolase [K01689; EC 4.2.1.11]
dnaK (T308_02465): molecular chaperone DnaK [K04043]
groEL (T308_08800): molecular chaperone GroEL [K04077; EC 5.6.1.7]
T308_07225: RNA helicase [K05592; EC 5.6.2.7]
T308_05745: ribonuclease R [K12573; EC 3.1.13.1]
T308_00595: ribonuclease J [K12574; EC 3.1.-.-]
T308_07945: ribonucrease Y [K18682; EC 3.1.-.-]
